One subsystem of Model Exported from COBRA Toolbox (emilpaulitz/PCM), a genome-scale metabolic model of an organism or community that the file does not name: 3 reactions and 2 genes.

reaction | equation | compartment | EC | gene rule | PMID
1D-myo-inositol-3-phosphate lyase (isomerizing) | D-Glucose 6-phosphate + 0.447296 prot_standard → 1D-myo-Inositol 3-phosphate | chloroplast | 5.5.1.4 | - | -
1D-myo-inositol 3-phosphate phosphohydrolase | H2O, water + 1D-myo-Inositol 3-phosphate + 0.0419206 prot_Q94F00 → Orthophosphate + 2 H+, proton + myo-Inositol | chloroplast | 3.1.3.25 | At1g31190 | -
1D-myo-inositol 3-phosphate phosphohydrolase | H2O, water + 1D-myo-Inositol 3-phosphate + 0.03963 prot_Q6NPM8 → Orthophosphate + 2 H+, proton + myo-Inositol | chloroplast | 3.1.3.25 | At4g39120 | -

Subsystem: MetaCyc:myo-inositol biosynthesis